Genome-scale metabolic model of Rhodotorula toruloides (SysBioChalmers/MESBcourse): genome-scale metabolic model of Rhodotorula toruloides NP11
File rhto.xml in the GitHub repository SysBioChalmers/MESBcourse.
Rhodotorula toruloides - strain NP11

The model has 2728 reactions, 2234 metabolites and 882 genes. Metabolites by compartment: cytoplasm 715, mitochondrion 344, endoplasmic reticulum membrane 208, extracellular 155, peroxisome 131, mitochondrial membrane 125, endoplasmic reticulum 100, lipid particle 97, cell envelope 91, nucleus 73, vacuolar membrane 64, Golgi 53, vacuole 41, Golgi membrane 37.

Subsystems (reactions, genes):
- Reactions with no subsystem: 1643, 320
- Biosynthesis of secondary metabolites: 372, 252
- Biosynthesis of antibiotics: 276, 199
- Exchange and demand reactions: 153, 0
- Biosynthesis of amino acids: 138, 109
- Carbon metabolism: 102, 92
- Purine metabolism: 85, 53
- Sphingolipid metabolism: 75, 9
- Fatty acid metabolism: 75, 16
- Pyrimidine metabolism: 75, 32
- Gluconeogenesis: 71, 56
- Glycolysis: 71, 56
- Biosynthesis of unsaturated fatty acids: 69, 10
- Peroxisome: 68, 16
- Fatty acid degradation: 67, 22
- 2-Oxocarboxylic acid metabolism: 54, 32
- Pyruvate metabolism: 52, 47
- Cysteine and methionine metabolism: 52, 36
- Valine, leucine and isoleucine degradation: 50, 28
- Fatty acid degradation (mitochondrial): 48, 56
- Glycine, serine and threonine metabolism: 41, 41
- Fatty acid elongation: 35, 7
- Glyoxylate and dicarboxylate metabolism: 34, 31
- Tyrosine metabolism: 33, 19
- Citrate cycle (TCA cycle): 33, 34
- Aminoacyl-tRNA biosynthesis: 33, 31
- Phenylalanine, tyrosine and tryptophan biosynthesis: 31, 19
- Steroid biosynthesis: 31, 17
- Alanine, aspartate and glutamate metabolism: 30, 27
- Arginine and proline metabolism: 30, 17
- Nicotinate and nicotinamide metabolism: 26, 16
- Pantothenate and CoA biosynthesis: 25, 17
- Tryptophan metabolism: 25, 26
- One carbon pool by folate: 25, 18
- Propanoate metabolism: 23, 26
- Glutathione metabolism: 23, 23
- Valine, leucine and isoleucine biosynthesis: 22, 12
- Arginine biosynthesis: 22, 16
- Amino sugar and nucleotide sugar metabolism: 22, 28
- Pentose phosphate pathway: 21, 17
- Histidine metabolism: 20, 14
- Starch and sucrose metabolism: 19, 22
- Fructose and mannose metabolism: 19, 19
- Phenylalanine metabolism: 18, 13
- Lysine degradation: 18, 23
- Sulfur metabolism: 17, 27
- beta-Alanine metabolism: 17, 12
- Lysine biosynthesis: 16, 21
- Terpenoid backbone biosynthesis: 16, 13
- Pentose and glucuronate interconversions: 16, 14
- Glycerolipid metabolism: 15, 16
- Porphyrin and chlorophyll metabolism: 14, 15
- Galactose metabolism: 14, 12
- Thiamine metabolism: 13, 9
- Autophagy - yeast: 13, 6
- Riboflavin metabolism: 12, 10
- Folate biosynthesis: 12, 8
- Oxidative phosphorylation: 12, 23
- Selenocompound metabolism: 11, 11
- Butanoate metabolism: 10, 13
- Ubiquinone and other terpenoid-quinone biosynthesis: 10, 13
- ABC transporters: 10, 2
- Vitamin B6 metabolism: 8, 4
- Glycerophospholipid metabolism: 7, 5
- Inositol phosphate metabolism: 7, 4
- Caretonoid metabolism: 7, 2
- MAPK signaling pathway - yeast: 6, 9
- Synthesis and degradation of ketone bodies: 6, 7
- Transport between c and erm: 6, 0
- Transport between c and ce: 6, 0
- Longevity regulating pathway - multiple species: 5, 6
- Meiosis - yeast: 5, 8
- Phosphatidylinositol signaling system: 5, 2
- Alkane metabolism: 5, 4
- Fatty acid biosynthesis: 4, 4
- Biotin metabolism: 4, 4
- Nitrogen metabolism: 4, 4
- C5-Branched dibasic acid metabolism: 3, 3
- Monobactam biosynthesis: 3, 3
- N-Glycan biosynthesis: 3, 3
- RNA degradation: 3, 2
- Taurine and hypotaurine metabolism: 3, 4
- Sesquiterpenoid and triterpenoid biosynthesis: 3, 2
- Transport, extracellular: 3, 4
- Glycosylphosphatidylinositol (GPI)-anchor biosynthesis: 2, 2
- Atrazine degradation: 2, 3
- Other types of O-glycan biosynthesis: 2, 7
- Various types of N-glycan biosynthesis: 2, 5
- Phosphonate and phosphinate metabolism: 2, 1
- Carbapenem biosynthesis: 2, 2
- Phagosome: 2, 0
- Transport, peroxisome: 2, 3
- Cell cycle - yeast: 1, 1
- Mannose type O-glycan biosynthesis: 1, 3
- Sulfur relay system: 1, 2

Biomass reaction biomass pseudoreaction: 132.5 ATP + 132.5 H2O + lipid + 0.00099 riboflavin + 0.02 sulphate + 1e-06 heme a + protein + carbohydrate + RNA + DNA => 132.5 ADP + biomass + 132.5 H+ + 132.5 phosphate